One subsystem of EMBL GEMs Bacteroides plebeius DSM 17135, a genome-scale metabolic model of Bacteroides plebeius DSM 17135: 14 reactions and 9 genes.
The model file names no subsystems; reactions are grouped by the subsystem or pathway that their identifiers have in BiGG, VMH, KEGG or MetaCyc, so a group may be only a fragment of its pathway.

reaction | equation | compartment | EC | gene rule | PMID
Alkaline phosphatase  Dihydroneopterin | 2-Amino-4-hydroxy-6-(erythro-1,2,3-trihydroxypropyl)dihydropteridine triphosphate + 3 H2O → Dihydroneopterin + 2 H+ + 3 Phosphate | cytosol | 3.1.3.1 | BACPLE_RS06290 [WP_081458109_1] | -
Dihydrofolate reductase | 7,8-Dihydrofolate + NADP+ ⇌ NADPH + Folate | cytosol | - | BACPLE_RS14460 [WP_007563269_1] | -
Formate-tetrahydrofolate ligase | ATP + Formate + 5,6,7,8-Tetrahydrofolate → 10-Formyltetrahydrofolate + ADP + Phosphate | cytosol | 6.3.4.3 | BACPLE_RS01865 [WP_007558401_1] or folD [WP_007561124_1] | -
Methenyltetrahydrofolate cyclohydrolase | H2O + 5,10-Methenyltetrahydrofolate ⇌ 10-Formyltetrahydrofolate + H+ | cytosol | 3.5.4.9 | BACPLE_RS01865 [WP_007558401_1] or folD [WP_007561124_1] | -
Glycolaldehyde dehydrogenase | Glycolaldehyde + H2O + NAD+ → Glycolate + 2 H+ + NADH | cytosol | 1.2.1.21 | - | -
2-amino-4-hydroxy-6-hydroxymethyldihydropteridine diphosphokinase | ATP + 2 Amino 4 hydroxy 6 hydroxymethyl 7 8 dihydropteridine → AMP + H+ + 2 Amino 4 hydroxy 6 hydroxymethyl 7 8 dihydropteridine diphosphate | cytosol | - | folK [WP_007559585_1] | -
Dihydropteroate synthase | 4-Aminobenzoate + 2 Amino 4 hydroxy 6 hydroxymethyl 7 8 dihydropteridine diphosphate → Dihydropteroate + Diphosphate | cytosol | 2.5.1.15 | folP [WP_040312314_1] | -
Methylenetetrahydrofolate dehydrogenase (NADP) | 5,10-Methylenetetrahydrofolate + NADP+ ⇌ 5,10-Methenyltetrahydrofolate + NADPH | cytosol | 1.5.1.5 | folD [WP_007561124_1] | -
Tetrahydrofolate aminomethyltransferase | H2O + 5,10-Methenyltetrahydrofolate → 5-Formyltetrahydrofolate + H+ | cytosol | 2.1.2.10 | glyA [WP_007560511_1] | -
Aminomethyltransferase | 5-Formyltetrahydrofolate + H+ → H2O + 5,10-Methenyltetrahydrofolate | cytosol | 2.1.2.10 | BACPLE_RS09060 [WP_007561092_1] | -
5 formethyltetrahydrofolate cyclo ligase | 5-Formyltetrahydrofolate + ATP → ADP + 5,10-Methenyltetrahydrofolate + Phosphate | cytosol | 6.3.3.2 | BACPLE_RS09060 [WP_007561092_1] | -
5,10-methylenetetrahydrofolate reductase (NADH) | 2 H+ + 5,10-Methylenetetrahydrofolate + NADH → 5-Methyltetrahydrofolate + NAD+ | cytosol | 1.5.1.20 | metF [WP_007562029_1] | -
5,10-methylenetetrahydrofolate reductase (NADH) | H+ + 5,10-Methylenetetrahydrofolate + NADH → 5-Methyltetrahydrofolate + NAD+ | cytosol | 1.5.1.20 | metF [WP_007562029_1] | -
5 10 methylenetetrahydrofolatereductase  NADPH | 2 H+ + 5,10-Methylenetetrahydrofolate + NADPH → 5-Methyltetrahydrofolate + NADP+ | cytosol | 1.5.1.20 | metF [WP_007562029_1] | -

Subsystem: Folate Metabolism